Bile acid synthesis in Bacillus cereus HuB4 4
Subsystem of AGORA2 Bacillus cereus HuB4 4, a genome-scale metabolic model of Bacillus cereus HuB4 4, version 2.01. It holds 3 reactions and 8 genes.

- 3a,7a-Dihydroxy-5b-24-oxocholestanoyl-CoA + CoA => chenodeoxycholoyl coenzyme a + Propanoyl-CoA in the cytosol. Propanoyl Coenzyme A C-Acyltransferase cytosolic, encoded by WP_001084172.1.
- choloyl-CoA(4-) + H2O => Cholate + CoA + H+ in the cytosol. Palmitoyl Coenzyme A Hydrolase, encoded by IGM_RS13290 or WP_000134894.1.
- NAD+ + 5beta-cholestane-3alpha,7alpha,26-triol <=> H+ + NADH + 3alpha,7alpha-dihydroxy-5beta-cholestan-26-al in the cytosol. Alcohol Dehydrogenase Bile Acid Biosynthesis, encoded by WP_016098580.1 or IGM_RS12910 or IGM_RS15015 or IGM_RS23895 or WP_001158664.1.